SRR9206015.asm1 (Gibbons-Lab/2021_microbiome_course_data): Valine, leucine and isoleucine degradation
Organism: an organism or community that the file does not name
7 reactions and 7 genes.
The model file names no subsystems; reactions are grouped by the subsystem or pathway that their identifiers have in BiGG, VMH, KEGG or MetaCyc, so a group may be only a fragment of its pathway.

reaction | equation | compartment | EC | gene rule | PMID
2-oxoisovalerate dehydrogenase (acylating; 4-methyl-2-oxopentaoate) | 4-Methyl-2-oxopentanoate + CoA + NAD+ ⇌ CO2 + Isovaleryl-CoA + NADH | cytosol | 1.2.1.25 | (k141_2411_54 and k141_382_21) or (k141_3309_82 and k141_382_21) or (k141_382_21 and k141_382_22) or (k141_1007_7 and k141_382_21 and k141_382_22) or (k141_2411_54 and k141_382_21 and k141_382_22) | -
2-oxoisovalerate dehydrogenase (acylating; 3-methyl-2-oxobutanoate) | 3-Methyl-2-oxobutanoate + CoA + NAD+ → CO2 + Isobutyryl-CoA + NADH | cytosol | 1.2.1.25 | (k141_2411_54 and k141_382_21) or (k141_3309_82 and k141_382_21) or (k141_382_21 and k141_382_22) or (k141_1007_7 and k141_382_21 and k141_382_22) or (k141_2411_54 and k141_382_21 and k141_382_22) | -
2-oxoisovalerate dehydrogenase (acylating; 3-methyl-2-oxopentanoate) | (S)-3-Methyl-2-oxopentanoate + CoA + NAD+ → 2-Methylbutanoyl-CoA + CO2 + NADH | cytosol | 1.2.1.25 | (k141_2411_54 and k141_382_21) or (k141_3309_82 and k141_382_21) or (k141_382_21 and k141_382_22) or (k141_1007_7 and k141_382_21 and k141_382_22) or (k141_2411_54 and k141_382_21 and k141_382_22) | -
2-oxoisovalerate dehydrogenase (acylating; 3-methyl-2-oxopentanoate) | 2-Methylbutanoyl-CoA + FAD → Trans-2-Methylbut-2-enoyl-CoA + FADH2 | cytosol | 1.3.99.3 | - | -
2 Methylprop 2 enoyl CoA  2 Methylbut 2 enoyl CoA | Trans-2-Methylbut-2-enoyl-CoA + H2O → (S)-3-Hydroxy-2-methylbutyryl-CoA | cytosol | 4.2.1.17 | k141_2722_23 | -
3 hydroxyacyl CoA dehydrogenase  2 Methylacetoacetyl CoA | (S)-3-Hydroxy-2-methylbutyryl-CoA + NAD+ ⇌ 2-Methyl-3-acetoacetyl-CoA + H+ + NADH | cytosol | 1.1.1.178, 1.1.1.35 | k141_3206_220 | -
2-Methylacetyl-CoA thiolase | 2-Methyl-3-acetoacetyl-CoA + CoA → Acetyl-CoA + Propanoyl-CoA | cytosol | 2.3.1.16, 2.3.1.9 | - | -